AGORA2 Streptococcus infantis SK970: Glutathione metabolism
Organism: Streptococcus infantis SK970
6 reactions and 8 genes.

- L-3-Cyanoalanine + L-glutamate + H+ <=> gamma-Glutamyl-beta-cyanoalanine + H2O in the cytosol. (5-Glutamyl)-peptide:amino-acid 5-glutamyltransferase (EC 2.3.2.2), encoded by HMPREF9954_RS06875 or HMPREF9954_RS10285. MetaNetX MNXR74185.
- L-3-Cyanoalanine + L-glutamate + 2 H+ => gamma-Glutamyl-3-aminopropiononitrile + CO2 + H2O in the cytosol. (5-Glutamyl)-peptide:amino-acid 5-glutamyltransferase (EC 2.3.2.2), encoded by HMPREF9954_RS06875 or HMPREF9954_RS10285. MetaNetX MNXR79647.
- L-cysteinylglycine + H2O => L-cysteine + Glycine in the cytosol. Alanyl Aminopeptidase (Cys-Gly) (EC 3.4.11.1, 3.4.11.2, 3.4.11.23, 3.4.13.-, 3.4.13.18), encoded by (HMPREF9954_RS07245 or WP_006154139.1) or HMPREF9954_RS10730. Rhea 28786; KEGG R00899; MetaNetX MNXR95828.
- L-cysteinylglycine + L-glutamate => Reduced glutathione + H2O in the cytosol. Gamma-glutamyltransferase (EC 2.3.2.2), encoded by HMPREF9954_RS10285 or HMPREF9954_RS06875. MetaNetX MNXR31648.
- CoA + Reduced glutathione + NADP+ <=> CoA-glutathione + NADPH in the cytosol. glutathione:NADP+ oxidoreductase (CoA-acylating), encoded by WP_006153999.1 or HMPREF9954_RS06425.
- 2 Reduced glutathione + NADP+ <=> Oxidized glutathione + H+ + NADPH in the cytosol. glutathione disulfide reductase (EC 1.8.1.7), encoded by HMPREF9954_RS05145. MetaNetX MNXR2826.